AGORA 1.03 Staphylococcus capitis QN1: Naphthalene degradation
Organism: Staphylococcus capitis QN1
3 reactions and 1 gene.

1. salicylate,NADH:oxygen oxidoreductase (HSNOOX)
   4-Hydroxymethylsalicylate + 2 H+ + NADH + O2 ⇌ 4-Hydroxymethylcatechol + CO2 + H2O + NAD+  (cytosol)
   Genes: g.25284.CDS.1236

2. salicylate,NADH:oxygen oxidoreductase (MCREAOOX)
   2 H+ + m-Cresotic acid + NADH + O2 → 4-Methylcatechol + CO2 + H2O + NAD+  (cytosol)
   Genes: g.25284.CDS.1236

3. salicylate,NADH:oxygen oxidoreductase (SNOOX)
   3-Methylsalicylate + 2 H+ + NADH + O2 → 3-Methylcatechol + CO2 + H2O + NAD+  (cytosol)
   Genes: g.25284.CDS.1236